xyloglucan degradation II (exoglucanase) in an organism or community that the file does not name
Subsystem of ectocyc_23_juillet_correct_with_REVERSE (sthiele/pyasp), a genome-scale metabolic model of an organism or community that the file does not name. It holds 3 reactions.
The model file names no subsystems; reactions are grouped by the subsystem or pathway that their identifiers have in BiGG, VMH, KEGG or MetaCyc, so a group may be only a fragment of its pathway.

1. xyloglucan XLLG oligosaccharide beta-galactosidase (RXN-12400)
   XLLG xyloglucan oligosaccharide: C51H86O43 + 2 H2O: H2O <-> XXXG xyloglucan oligosaccharide: C39H66O33 + 2 beta-D-galactose: C6H12O6  (CCO-CYTOSOL)

2. xyloglucan XLXG oligosaccharide beta-galactosidase (RXN-12399)
   XLXG xyloglucan oligosaccharide: C45H76O38 + H2O: H2O <-> XXXG xyloglucan oligosaccharide: C39H66O33 + beta-D-galactose: C6H12O6  (CCO-CYTOSOL)

3. xyloglucan XXLG oligosaccharide beta-galactosidase (RXN-12398)
   XXLG xyloglucan oligosaccharide: C45H76O38 + H2O: H2O <-> XXXG xyloglucan oligosaccharide: C39H66O33 + beta-D-galactose: C6H12O6  (CCO-CYTOSOL)